1352.8996 (emmamglass/PATHGENN): Fatty acid elongation
Organism: Enterococcus faecium
8 reactions and 4 genes.
The model file names no subsystems; reactions are grouped by the subsystem or pathway that their identifiers have in BiGG, VMH, KEGG or MetaCyc, so a group may be only a fragment of its pathway.
Gene identifiers with a prefix, such as dat:HRM2_08930, appear to be sequence matches in KEGG and can belong to other species.

1. Palmitoyl-Coa Deacylase (rxn20503_c), EC 3.1.2.2, 3.1.2.22
   Palmitoyl-CoA + H2O → Palmitate + CoA + H+  (cytosol)
   Genes: dat:HRM2_08930 or anb:ANA_C11553 or arp:NIES39_D05890

2. Enoyl-Coa Hydratase (C8:0) (rxn34729_c), EC 4.2.1.17, 4.2.1.74
   (S)-Hydroxyoctanoyl-CoA ⇌ (2E)-Octenoyl-CoA + H2O  (cytosol)
   Genes: dex:HWD60_13890

3. Enoyl-Coa Hydratase (C6:0) (rxn34728_c), EC 4.2.1.-, 4.2.1.17, 4.2.1.74
   (S)-Hydroxyhexanoyl-CoA ⇌ (2E)-Hexenoyl-CoA + H2O  (cytosol)
   Genes: dex:HWD60_13890

4. Enoyl-Coa Hydratase (C14:0) (rxn34732_c), EC 4.2.1.17, 4.2.1.74
   (S)-3-Hydroxytetradecanoyl-CoA ⇌ (2E)-Tetradecenoyl-CoA + H2O  (cytosol)
   Genes: dex:HWD60_13890

5. Enoyl-Coa Hydratase (C12:0) (rxn34731_c), EC 4.2.1.17, 4.2.1.74
   (S)-3-Hydroxydodecanoyl-CoA ⇌ (2E)-Dodecenoyl-CoA + H2O  (cytosol)
   Genes: dex:HWD60_13890

6. Enoyl-Coa Hydratase (C10:0) (rxn34730_c), EC 4.2.1.17, 4.2.1.74
   (S)-Hydroxydecanoyl-CoA ⇌ (2E)-Decenoyl-CoA + H2O  (cytosol)
   Genes: dex:HWD60_13890

7. (3S)-3-Hydroxyacyl-CoA hydro-lyase (rxn06216_c), EC 4.2.1.-, 4.2.1.134, 4.2.1.17
   (S)-3-Hydroxyacyl-CoA ⇌ trans-2-Enoyl-CoA + H2O  (cytosol)
   Genes: dex:HWD60_13890

8. Enoyl-Coa Hydratase (C16:0) (rxn34733_c), EC 4.2.1.17, 4.2.1.74
   (S)-3-Hydroxyhexadecanoyl-CoA ⇌ (2E)-Hexadecenoyl-CoA + H2O  (cytosol)
   Genes: dex:HWD60_13890

Genes: dat:HRM2_08930, anb:ANA_C11553, arp:NIES39_D05890, dex:HWD60_13890